Heme synthesis in Escherichia coli J53
Subsystem of AGORA2 Escherichia coli J53, a genome-scale metabolic model of Escherichia coli J53, version 2.01. It holds 9 reactions and 10 genes.

- Fe2+ + Protoporphyrin → 2 proton + Protoheme in the cytosol. Ferrochelatase, Cytosol, encoded by OQE_RS05175. MetaNetX MNXR70157.
- Farnesyl diphosphate + Water + Protoheme → Heme O + Diphosphate in the cytosol. Heme O synthase (EC 2.5.1.-), encoded by OQE_RS04950. MetaNetX MNXR83103.
- L-Glutamate 1-semialdehyde ⇌ 5-Amino-4-oxopentanoate in the cytosol. glutamate-1-semialdehyde aminotransferase (EC 5.4.3.8), encoded by OQE_RS03475. MetaNetX MNXR2422.
- 2 5-Amino-4-oxopentanoate → 2 Water + proton + Porphobilinogen in the cytosol. Porphobilinogen Synthase (EC 4.2.1.24), encoded by OQE_RS04665. Rhea 24067; KEGG R00036; MetaNetX MNXR103095.
- Water + 4 Porphobilinogen → Hydroxymethylbilane + 4 Ammonium in the cytosol. Hydroxymethylbilane Synthase (EC 2.5.1.61, 4.3.1.8), encoded by OQE_RS00200. Rhea 13188; KEGG R00084; MetaNetX MNXR100658.
- Hydroxymethylbilane → Water + Uroporphyrinogen III in the cytosol. Uroporphyrinogen-Iii Synthase (EC 4.2.1.75), encoded by OQE_RS00195 or (OQE_RS02770 or WP_001275859.1). KEGG R03165; MetaNetX MNXR105139.
- 4 proton + Uroporphyrinogen III → 4 Carbon dioxide + Coproporphyrinogen III in the cytosol. Uroporphyrinogen Decarboxylase (Uroporphyrinogen Iii) (EC 4.1.1.37), encoded by OQE_RS01125. KEGG R03197; MetaNetX MNXR105140.
- Coproporphyrinogen III + 2 proton + O2 → 2 Carbon dioxide + 2 Water + Protoporphyrinogen IX in the cytosol. Coproporphyrinogen Oxidase (O2 Required) (EC 1.3.3.3), encoded by OQE_RS14480. Rhea 18260; KEGG R03220; MetaNetX MNXR96880.
- UroporphyrinogenI + 4 proton → 4 Carbon dioxide + Coproporphyrinogen I in the cytosol. uroporphyrinogen decarboxylase (uroporphyrinogen I) (EC 4.1.1.37), encoded by OQE_RS01125. MetaNetX MNXR5289.

Genes: OQE_RS14480, OQE_RS05175, OQE_RS03475, OQE_RS04950, OQE_RS00200, OQE_RS04665, OQE_RS00195, OQE_RS02770, WP_001275859.1, OQE_RS01125